Fructose and mannose metabolism in Lactiplantibacillus plantarum subsp. plantarum
Subsystem of Lactobacillus plantarum subsp. plantarum P-8 (Tjmoutinho/Lactobacillus), a genome-scale metabolic model of Lactiplantibacillus plantarum subsp. plantarum. It holds 7 reactions and 9 genes.
The model file names no subsystems; reactions are grouped by the subsystem or pathway that their identifiers have in BiGG, VMH, KEGG or MetaCyc, so a group may be only a fragment of its pathway.

reaction | equation | compartment | EC | gene rule | PMID
D-sorbitol-6-phosphate:NAD 2-oxidoreductase | NAD + Sorbitol 6-phosphate <=> NADH + H+ + D-fructose-6-phosphate | cytosol | 1.1.1.140 | 767468__SBML_DOT0SBML_DOT__peg_._2914 or 767468__SBML_DOT0SBML_DOT__peg_._2914 | -
ATP:6-deoxy-L-galactose 1-phosphotransferase | ATP + L-Fucose <=> ADP + H+ + L-Fucose 1-phosphate | cytosol | 2.7.1.52 | 767468__SBML_DOT0SBML_DOT__peg_._1704 | -
ATP:D-fructose 1-phosphotransferase | ATP + D-Fructose <=> ADP + H+ + D-fructose-1-phosphate | cytosol | 2.7.1.3 | 767468__SBML_DOT0SBML_DOT__peg_._692 | -
ATP:D-fructose-1-phosphate 6-phosphotransferase | ATP + D-fructose-1-phosphate <=> ADP + H+ + D-fructose-1,6-bisphosphate | cytosol | 2.7.1.56 | 767468__SBML_DOT0SBML_DOT__peg_._1704 or (767468__SBML_DOT0SBML_DOT__peg_._2827 or 767468__SBML_DOT0SBML_DOT__peg_._3015) | -
D-Fructose 1-phosphate D-glyceraldehyde-3-phosphate-lyase | D-fructose-1-phosphate <=> Glycerone-phosphate + D-Glyceraldehyde | cytosol | 4.1.2.13 | 767468__SBML_DOT0SBML_DOT__peg_._288 | -
L-Rhamnulose-1-phosphate lactaldehyde-lyase | L-Rhamnulose 1-phosphate <=> Glycerone-phosphate + L-Lactaldehyde | cytosol | 4.1.2.19 | 767468__SBML_DOT0SBML_DOT__peg_._2176 or 767468__SBML_DOT0SBML_DOT__peg_._2878 | -
ATP:D-glyceraldehyde 3-phosphotransferase | ATP + D-Glyceraldehyde <=> ADP + H+ + Glyceraldehyde3-phosphate | cytosol | 2.7.1.28 | 767468__SBML_DOT0SBML_DOT__peg_._2664 | -

Genes: 767468__SBML_DOT0SBML_DOT__peg_._2664, 767468__SBML_DOT0SBML_DOT__peg_._1704, 767468__SBML_DOT0SBML_DOT__peg_._2827, 767468__SBML_DOT0SBML_DOT__peg_._3015, 767468__SBML_DOT0SBML_DOT__peg_._2914, 767468__SBML_DOT0SBML_DOT__peg_._692, 767468__SBML_DOT0SBML_DOT__peg_._288, 767468__SBML_DOT0SBML_DOT__peg_._2176, 767468__SBML_DOT0SBML_DOT__peg_._2878